DF (cumbof/muODE): pyruvate decarboxylation to acetyl CoA
Organism: an organism or community that the file does not name
8 reactions and 5 genes.

1. pyruvate:thiamin diphosphate acetaldehydetransferase (decarboxylating) (rxn00011_c0), EC 2.2.1.6
   H+ + Pyruvate + TPP -> CO2 + 2-Hydroxyethyl-ThPP  (cytosol)
   Genes: CP102279_1_1212 or CP102279_1_1707

2. pyruvate:NAD+ 2-oxidoreductase (CoA-acetylating) (rxn00154_c0), EC 1.8.1.4
   Pyruvate + NAD + CoA -> CO2 + NADH + Acetyl-CoA  (cytosol)
   Genes: CP102279_1_29

3. glycine synthase (rxn00908_c0), EC 1.4.4.2
   NAD + Glycine + Tetrahydrofolate -> CO2 + NH3 + NADH + 5-10-Methylenetetrahydrofolate  (cytosol)
   Genes: CP102279_1_2182 or CP102279_1_26

4. Dihydrolipoamide:NAD+ oxidoreductase (rxn01241_c0), EC 1.8.1.4
   NAD + Dihydrolipoamide <-> H+ + NADH + Lipoamide  (cytosol)
   Genes: CP102279_1_29

5. 2-oxoadipate dehydrogenase complex (rxn01418_c0), EC 1.8.1.4
   H+ + NAD + CoA + 2-Oxoadipate -> CO2 + NADH + Glutaryl-CoA  (cytosol)
   Genes: CP102279_1_29

6. dihydrolipoylprotein:NAD+ oxidoreductase (rxn06493_c0), EC 1.8.1.4
   NAD + Dihydrolipolprotein <-> H+ + NADH + Lipoylprotein  (cytosol)
   Genes: CP102279_1_29

7. 2-Oxoglutarate dehydrogenase complex (rxn08094_c0), EC 1.8.1.4
   NAD + 2-Oxoglutarate + CoA -> CO2 + NADH + Succinyl-CoA  (cytosol)
   Genes: CP102279_1_29

8. enzyme N6-(dihydrolipoyl)lysine:NAD+ oxidoreductase (rxn15694_c0), EC 1.8.1.4
   NAD + Dihydrolipoamide-E <-> H+ + NADH + Enzyme N6-(lipoyl)lysine  (cytosol)
   Genes: CP102279_1_29